One subsystem of AGORA2 Helicobacter pylori GAM265BSii, a genome-scale metabolic model of Helicobacter pylori GAM265BSii, version 2.01: 22 reactions and 20 genes.
Reactions are grouped by the subsystem they have in other AGORA2 strains.

reaction | equation | compartment | EC | gene rule | PMID
alcohol dehydrogenase (ethanol) | Ethanol + NAD+ ⇌ Acetaldehyde + H+ + NADH | cytoplasm | 1.1.1.1, 1.1.1.71 | HMPREF1421_RS10020 or HMPREF1421_RS03360 or HMPREF1421_RS03360 or HMPREF1421_RS10020 | -
Aldehyde Dehydrogenase (Acetaldehyde, NAD) | Acetaldehyde + H2O + NAD+ → Acetate + 2 H+ + NADH | cytoplasm | 1.2.1.3, 1.2.1.5 | WP_001957818.1 | -
Enolase | D-Glycerate 2-phosphate ⇌ H2O + Phosphoenolpyruvate | cytoplasm | 4.2.1.11 | 1159049.3.585_3.peg | -
Fructose-Bisphosphate Aldolase | D-Fructose 1,6-bisphosphate ⇌ Dihydroxyacetone phosphate + Glyceraldehyde 3-phosphate | cytoplasm | 4.1.2.13 | 1159049.3.606_5.peg | -
Triose-Phosphate Isomerase | Dihydroxyacetone phosphate ⇌ Glyceraldehyde 3-phosphate | cytoplasm | 5.3.1.1 | 1159049.3.627_45.peg | -
Glyceraldehyde-3-Phosphate Dehydrogenase | Glyceraldehyde 3-phosphate + NAD+ + phosphate ⇌ 3-Phospho-D-glyceroyl phosphate + H+ + NADH | cytoplasm | 1.2.1.12, 1.2.1.59 | 1159049.3.1279_11.peg or 1159049.3.328_11.peg | -
Diphosphoglyceromutase | 3-Phospho-D-glyceroyl phosphate ⇌ 2,3-bisphosphonato-D-glycerate(5-) + H+ | cytoplasm | 5.4.2.4 | HMPREF1421_RS03190 | -
Phosphoglycerate Kinase | 3-Phospho-D-glycerate + ATP ⇌ 3-Phospho-D-glyceroyl phosphate + ADP | cytoplasm | 2.7.2.3 | 1159049.3.329_30.peg | -
Fructose-Bisphosphatase | D-Fructose 1,6-bisphosphate + H2O → D-Fructose 6-phosphate + phosphate | cytoplasm | 3.1.3.11 | 1159049.3.668_8.peg | -
beta-D-Glucose 6-phosphate ketol-isomerase | beta-D-glucose 6-phosphate ⇌ D-Fructose 6-phosphate | cytoplasm | 5.3.1.9 | WP_001947309.1 or HMPREF1421_RS10495 | -
Glucose-6-Phosphate Isomerase | D-Glucose 6-phosphate ⇌ D-Fructose 6-phosphate | cytoplasm | 5.3.1.9 | 1159049.3.79_27.peg | -
Hexokinase (D-Glucose:ATP) | ATP + D-glucose → ADP + D-Glucose 6-phosphate + H+ | cytoplasm | 2.7.1.1, 2.7.1.2 | WP_001957711.1 or HMPREF1421_RS03365 | -
alpha-D-Glucose 6-phosphate ketol-isomerase | D-Glucose 6-phosphate ⇌ beta-D-glucose 6-phosphate | cytoplasm | 5.3.1.9 | HMPREF1421_RS10495 or WP_001947309.1 | -
Phosphoglucomutase | D-Glucose 1-phosphate ⇌ D-Glucose 6-phosphate | cytoplasm | 5.4.2.2, 5.4.2.5, 5.4.2.8 | HMPREF1421_RS03190 | -
ATPD-glucose 6-phosphotransferase | ATP + beta D-glucose → ADP + beta-D-glucose 6-phosphate + H+ | cytoplasm | 2.7.1.1 | WP_001957711.1 or HMPREF1421_RS03365 | -
Phosphofructokinase | ATP + D-Tagatose 6-phosphate → ADP + H+ + D-Tagatose 1,6-biphosphate | cytoplasm | 2.7.1.11 | WP_001958217.1 | -
Phosphoglycerate Mutase | D-Glycerate 2-phosphate ⇌ 3-Phospho-D-glycerate | cytoplasm | 5.4.2.1, 5.4.2.11, 5.4.2.12 | 1159049.3.446_34.peg | -
phosphoenolpyruvate synthase | ATP + H2O + Pyruvate → AMP + 2 H+ + Phosphoenolpyruvate + phosphate | cytoplasm | 2.7.9.2 | WP_001269164.1 or HMPREF1421_RS09395 | -
D-Glyceraldehyde:NAD+ Oxidoreductase Ec:1.2.1.3 | D-Glyceraldehyde + H2O + NAD+ ⇌ D-glycerate + 2 H+ + NADH | cytoplasm | 1.2.1.3 | WP_001957818.1 | -
pyruvate dehydrogenase (lipoamide) | H+ + lipoamide + Pyruvate → S-Acetyldihydrolipoamide + CO2 | cytoplasm | 1.2.4.1 | - | -
pyruvate dehydrogenase (dihydrolipoamide) reversible | S-Acetyldihydrolipoamide + CoA ⇌ Acetyl-CoA + dihydrolipoamide | cytoplasm | 2.3.1.12 | - | -
pyruvate dehydrogenase (dihydrolipoamide dehydrogenase) | dihydrolipoamide + NAD+ → H+ + lipoamide + NADH | cytoplasm | 1.8.1.4 | - | -

Subsystem: Glycolysis/gluconeogenesis